A KEGG organism pathway
Organism: Escherichia coli LY180 (Prokaryotes > Bacteria > Enterobacteria > Escherichia)
The steps and any description are KEGG's general ones. This genome's genes are matched to them by orthology.

## Genes
LY180_08515: endonuclease IV [K10773; EC 3.2.2.-, 4.2.99.18]
LY180_13235: uracil-DNA glycosylase [K03648; EC 3.2.2.27]
LY180_15265: adenine DNA glycosylase [K03575; EC 3.2.2.31]
LY180_18720: 5-hydroxymethyluracil DNA glycosylase [K10563; EC 3.2.2.23, 4.2.99.18]
LY180_03775: endoribonuclease SymE [K05522; EC 3.2.2.-, 4.2.99.18]
LY180_10635: 3-methyl-adenine DNA glycosylase [K01247; EC 3.2.2.21]
LY180_18230: DNA-3-methyladenine glycosylase [K01246; EC 3.2.2.20]
LY180_15835: DNA glycosylase [K03649; EC 3.2.2.28]
LY180_09110: exonuclease III [K01142; EC 3.1.11.2]
LY180_11285: endonuclease V [K01151; EC 3.1.21.2]
LY180_20020: DNA polymerase I [K02335; EC 2.7.7.7]
LY180_14885: ssDNA exonuclease RecJ [K07462; EC 3.1.-.-]
ligA (LY180_12410): NAD-dependent DNA ligase LigA [K01972; EC 6.5.1.2]
ligB (LY180_18780): NAD-dependent DNA ligase LigB [K01972; EC 6.5.1.2]

This pathway is Base excision repair - Escherichia coli LY180.
KEGG pathway ecol03410
Class: Genetic Information Processing > Replication and repair

Base excision repair (BER) is the predominant DNA damage repair pathway for the processing of small base lesions, derived from oxidation and alkylation damages. BER is normally defined as DNA repair initiated by lesion-specific DNA glycosylases and completed by either of the two sub-pathways: short-patch BER where only one nucleotide is replaced and long-patch BER where 2-13 nucleotides are replaced. Each sub-pathway of BER relies on the formation of protein complexes that assemble at the site of the DNA lesion and facilitate repair in a coordinated fashion. This process of complex formation appears to provide an increase in specificity and efficiency to the BER pathway, thereby facilitating the maintenance of genome integrity by preventing the accumulation of highly toxic repair intermediates.
